allOutput (diCenzo-GC/Rhizobium_review_article): genome-scale metabolic model of an organism or community that the file does not name
File allOutput.mat in the GitHub repository diCenzo-GC/Rhizobium_review_article.

The model has 681 reactions, 703 metabolites and 729 genes. Metabolites by compartment: cytosol 683, extracellular space 20.
The model file names no subsystems; reactions are grouped by the subsystem or pathway that their identifiers have in BiGG, VMH, KEGG or MetaCyc, so a group may be only a fragment of its pathway.

Subsystems (reactions, genes):
- Reactions with no subsystem: 245, 227
- Fatty acid biosynthesis: 30, 9
- Porphyrin and chlorophyll metabolism: 27, 30
- Pyrimidine metabolism: 24, 23
- Transport: 24, 114
- Exchange and demand reactions: 22, 0
- Aminoacyl-tRNA biosynthesis: 21, 23
- Purine metabolism: 21, 23
- Phenylalanine, tyrosine and tryptophan biosynthesis: 16, 22
- Glycolysis / Gluconeogenesis: 14, 17
- Glycine, serine and threonine metabolism: 12, 21
- Arginine and proline metabolism: 11, 19
- Lipopolysaccharide biosynthesis: 11, 11
- Folate biosynthesis: 11, 11
- Pentose phosphate pathway: 10, 12
- Citrate cycle (TCA cycle): 10, 9
- Histidine metabolism: 10, 14
- Terpenoid backbone biosynthesis: 10, 7
- Ubiquinone and other terpenoid-quinone biosynthesis: 9, 19
- Valine, leucine and isoleucine biosynthesis: 9, 6
- Riboflavin metabolism: 9, 8
- Alanine, aspartate and glutamate metabolism: 8, 13
- Lysine biosynthesis: 8, 13
- Cysteine and methionine metabolism: 8, 9
- Pantothenate and CoA biosynthesis: 8, 7
- One carbon pool by folate: 7, 6
- Nicotinate and nicotinamide metabolism: 7, 8
- Vitamin B6 metabolism: 7, 6
- Amino sugar and nucleotide sugar metabolism: 6, 5
- Thiamine metabolism: 6, 6
- Pyruvate metabolism: 5, 4
- Streptomycin biosynthesis: 5, 10
- Starch and sucrose metabolism: 4, 5
- D-Alanine metabolism: 3, 4
- Valine, leucine and isoleucine degradation: 3, 2
- Peptidoglycan biosynthesis: 3, 3
- Glyoxylate and dicarboxylate metabolism: 3, 5
- Glutathione metabolism: 3, 4
- Methane metabolism: 2, 4
- Sulfur metabolism: 2, 2
- Biotin metabolism: 2, 1
- D-Glutamine and D-glutamate metabolism: 2, 2
- Pentose and glucuronate interconversions: 2, 3
- Fructose and mannose metabolism: 2, 2
- beta-Alanine metabolism: 2, 2
- Carotenoid biosynthesis: 2, 1
- pentose phosphate pathway (oxidative branch) I: 1, 1
- Carbon fixation in photosynthetic organisms: 1, 1
- Carbon fixation pathways in prokaryotes: 1, 4
- L-lysine biosynthesis I: 1, 1
- Phenylalanine metabolism: 1, 4
- Glycerophospholipid metabolism: 1, 2
- Glycerolipid metabolism: 1, 1
- succinoglycan biosynthesis: 1, 1
- Galactose metabolism: 1, 1
- superpathway of (Kdo)2-lipid A biosynthesis: 1, 3
- Fatty Acid Degradation: 1, 1
- Butirosin and neomycin biosynthesis: 1, 1
- ATP biosynthesis: 1, 10
- (aminomethyl)phosphonate degradation: 1, 1
- Nitrogen metabolism: 1, 1

Biomass reaction Biomass reaction: 1e-05 NAD + 1e-05 NADH + 1e-05 NADPH + 1e-05 NADP + 1e-05 CoA + 1e-05 FAD + 1e-05 Pyridoxal phosphate + 1e-05 Mn2+ + 1e-05 Zn2+ + 1e-05 GSH + 1e-05 TPP + 1e-05 Ca2+ + 1e-05 Tetrahydrofolate + 1e-05 BIOT + 1e-05 Oxidized glutathione + 1e-05 5-10-Methylenetetrahydrofolate + 1e-05 Co2+ + 0.02467 Glycogen + 1e-05 Calomide + 1e-05 K+ + 1e-05 Riboflavin + 1e-05 Mg + 1e-05 Folate + 1e-05 PAN + 1e-05 Na+ + 1e-05 FADH2 + 1e-05 Bactoprenyl diphosphate + 1e-05 Fe2+ + 1e-05 fe3 + 1e-05 hemeA + 0.000906123 DNA + 0.000454581 Protein + 0.00229662 RNA + 1.02219 Poly-beta-hydroxybutyrate + 1e-05 Holo-[carboxylase] + 1e-05 Ubiquinone-8 + 0.0177509 Peptidoglycan polymer (n subunits) + 2.72529e-05 Total CL lipids + 0.00622968 n subunits high molecular weight succinoglycan + 0.0249187 n subunits low molecular weight succinoglycan + 0.00718533 Complete LPS + 0.0002 Total MMPE lipids + 3.3778e-05 Total OL lipids + 0.000973693 Total PC lipids + 0.000235245 Total PE lipids + 0.000128985 Total PG lipids + 1e-05 Polyphosphate n+1 + 3.30731e-05 Total SL lipids + 1e-05 Phytoene => Biomass + 1.02219 ((R)-3-Hydroxybutanoyl)(n-2) + 1e-05 Apo-[carboxylase] + 0.02467 glycogen(n-1) + 0.0177509 Peptidoglycan polymer (n-1 subunits) + 0.00622968 n-1 subunits high molecular weight succinoglycan + 0.0249187 n-1 subunits low molecular weight succinoglycan + 1e-05 Polyphosphate n